One subsystem of Bl_obeum_A2162 (cumbof/muODE), a genome-scale metabolic model of an organism or community that the file does not name: 40 reactions and 9 genes.

1. Butyryl-[acyl-carrier protein]:malonyl-CoA C-acyltransferase(decarboxylating, oxoacyl- and enoyl-reducing), EC 1.3.1.9
   H+ + NADH + But-2-enoyl-[acyl-carrier protein] → NAD + Butyryl-ACP  (cytosol)
   Genes: NZ_DS483517_1_384 or NZ_DS483518_1_172

2. butyryl-[acyl-carrier protein]:malonyl-[acyl-carrier-protein] C-acyltransferase (decarboxylating), EC 2.3.1.179, 2.3.1.41
   H+ + Butyryl-ACP + Malonyl-acyl-carrierprotein- → CO2 + 3-Oxohexanoyl-[acp] + ACP  (cytosol)
   Genes: NZ_DS483517_1_383 or NZ_DS483517_1_387 or NZ_DS483517_1_388 or NZ_DS483518_1_172

3. (3R)-3-Hydroxyhexanoyl-[acyl-carrier-protein]:NADP+ oxidoreductase, EC 1.1.1.100
   NADP + D-3-Hydroxyhexanoyl-[acp] ⇌ H+ + NADPH + 3-Oxohexanoyl-[acp]  (cytosol)
   Genes: NZ_DS483517_1_323 or NZ_DS483517_1_387 or NZ_DS483518_1_172

4. acetyl-CoA:[acyl-carrier-protein] S-acetyltransferase, EC 2.3.1.180
   Acetyl-CoA + ACP ⇌ CoA + Acetyl-ACP  (cytosol)
   Genes: NZ_DS483517_1_383 or NZ_DS483517_1_387 or NZ_DS483518_1_172

5. Acyl-[acyl-carrier-protein]:malonyl-[acyl-carrier-protein] C-acyltransferase (decarboxylating), EC 2.3.1.179, 2.3.1.41
   H+ + Malonyl-acyl-carrierprotein- + Acetyl-ACP → CO2 + Acetoacetyl-ACP + ACP  (cytosol)
   Genes: NZ_DS483517_1_383 or NZ_DS483517_1_387 or NZ_DS483517_1_388 or NZ_DS483518_1_172

6. (3R)-3-Hydroxybutanoyl-[acyl-carrier protein]:NADP+ oxidoreductase, EC 1.1.1.100
   NADP + (R)-3-Hydroxybutanoyl-[acyl-carrier protein] ⇌ H+ + NADPH + Acetoacetyl-ACP  (cytosol)
   Genes: NZ_DS483517_1_323 or NZ_DS483517_1_387 or NZ_DS483518_1_172

7. Malonyl-CoA:[acyl-carrier-protein] S-malonyltransferase, EC 2.3.1.85, 2.3.1.86
   Malonyl-CoA + ACP → CoA + Malonyl-acyl-carrierprotein-  (cytosol)
   Genes: NZ_DS483517_1_386 or NZ_DS483517_1_387 or NZ_DS483518_1_172

8. Octanoyl-[acyl-carrier protein]:malonyl-[acyl-carrier-protein] C-acyltransferase (decarboxylating), EC 2.3.1.179, 2.3.1.41
   H+ + Octanoyl-ACP + Malonyl-acyl-carrierprotein- → CO2 + 3-oxodecanoyl-acp + ACP  (cytosol)
   Genes: NZ_DS483517_1_383 or NZ_DS483517_1_387 or NZ_DS483517_1_388 or NZ_DS483518_1_172

9. (3R)-3-Hydroxydecanoyl-[acyl-carrier-protein]:NADP+ oxidoreductase, EC 1.1.1.100
   H+ + NADPH + 3-oxodecanoyl-acp → NADP + (R)-3-Hydroxydecanoyl-[acyl-carrier protein]  (cytosol)
   Genes: NZ_DS483517_1_323 or NZ_DS483517_1_387 or NZ_DS483518_1_172

10. (3R)-3-Hydroxybutanoyl-[acyl-carrier-protein] hydro-lyase, EC 2.3.1.85, 2.3.1.86
   (R)-3-Hydroxydecanoyl-[acyl-carrier protein] ⇌ H2O + (2E)-Decenoyl-[acp]  (cytosol)
   Genes: NZ_DS483517_1_387 or NZ_DS483518_1_172

11. Decanoyl-[acyl-carrier protein]:malonyl-CoA C-acyltransferase(decarboxylating, oxoacyl- and enoyl-reducing), EC 1.3.1.9
   H+ + NADH + (2E)-Decenoyl-[acp] → NAD + Decanoyl-ACP  (cytosol)
   Genes: NZ_DS483517_1_384 or NZ_DS483518_1_172

12. Decanoyl-[acyl-carrier protein]:malonyl-[acyl-carrier-protein] C-acyltransferase (decarboxylating), EC 2.3.1.179, 2.3.1.41
   H+ + Decanoyl-ACP + Malonyl-acyl-carrierprotein- → CO2 + 3-oxododecanoyl-acp + ACP  (cytosol)
   Genes: NZ_DS483517_1_383 or NZ_DS483517_1_387 or NZ_DS483517_1_388 or NZ_DS483518_1_172

13. (3R)-3-Hydroxydodecanoyl-[acyl-carrier-protein]:NADP+ oxidoreductase, EC 1.1.1.100
   NADP + D-3-Hydroxydodecanoyl-[acp] ⇌ H+ + NADPH + 3-oxododecanoyl-acp  (cytosol)
   Genes: NZ_DS483517_1_323 or NZ_DS483517_1_387 or NZ_DS483518_1_172

14. fatty-acyl-ACP hydrolase, EC 3.1.2.14
   H2O + Decanoyl-ACP → H+ + ACP + Decanoate  (cytosol)

15. Decanoyl-[acyl-carrier protein]:malonyl-CoA C-acyltransferase(decarboxylating, oxoacyl- and enoyl-reducing and thioester-hydrolysing), EC 2.3.1.85, 2.3.1.86
   H+ + NADPH + (2E)-Decenoyl-[acp] → NADP + Decanoyl-ACP  (cytosol)
   Genes: NZ_DS483517_1_384 or NZ_DS483518_1_172

16. Tetradecanoyl-[acyl-carrier protein]:malonyl-[acyl-carrier-protein] C-acyltransferase (decarboxylating), EC 2.3.1.179, 2.3.1.41
   H+ + Myristoyl-ACP + Malonyl-acyl-carrierprotein- → CO2 + 3-oxohexadecanoyl-acp + ACP  (cytosol)
   Genes: NZ_DS483517_1_383 or NZ_DS483517_1_387 or NZ_DS483517_1_388 or NZ_DS483518_1_172

17. (3R)-3-Hydroxypalmitoyl-[acyl-carrier-protein]:NADP+ oxidoreductase, EC 1.1.1.100
   NADP + R-3-hydroxypalmitoyl-acyl-carrierprotein- ⇌ H+ + NADPH + 3-oxohexadecanoyl-acp  (cytosol)
   Genes: NZ_DS483517_1_323 or NZ_DS483517_1_387 or NZ_DS483518_1_172

18. dodecanoyl-[acyl-carrier-protein]:malonyl-[acyl-carrier-protein] C-acyltransferase (decarboxylating), EC 2.3.1.179, 2.3.1.41
   H+ + Dodecanoyl-ACP + Malonyl-acyl-carrierprotein- → CO2 + 3-oxotetradecanoyl-acp + ACP  (cytosol)
   Genes: NZ_DS483517_1_383 or NZ_DS483517_1_387 or NZ_DS483517_1_388 or NZ_DS483518_1_172

19. (3R)-3-Hydroxytetradecanoyl-[acyl-carrier-protein]:NADP+ oxidoreductase, EC 1.1.1.100
   NADP + HMA ⇌ H+ + NADPH + 3-oxotetradecanoyl-acp  (cytosol)
   Genes: NZ_DS483517_1_323 or NZ_DS483517_1_387 or NZ_DS483518_1_172

20. hexanoyl-[acyl-carrier protein]:malonyl-[acyl-carrier-protein] C-acyltransferase (decarboxylating), EC 2.3.1.179, 2.3.1.41
   H+ + Hexanoyl-ACP + Malonyl-acyl-carrierprotein- → CO2 + 3-oxooctanoyl-acp + ACP  (cytosol)
   Genes: NZ_DS483517_1_383 or NZ_DS483517_1_387 or NZ_DS483517_1_388 or NZ_DS483518_1_172

21. (3R)-3-Hydroxyoctanoyl-[acyl-carrier-protein]:NADP+ oxidoreductase, EC 1.1.1.100
   NADP + (R)-3-Hydroxyoctanoyl-[acyl-carrier protein] ⇌ H+ + NADPH + 3-oxooctanoyl-acp  (cytosol)
   Genes: NZ_DS483517_1_323 or NZ_DS483517_1_387 or NZ_DS483518_1_172

22. Dodecanoyl-[acyl-carrier protein]:malonyl-CoA C-acyltransferase(decarboxylating, oxoacyl- and enoyl-reducing), EC 1.3.1.9
   H+ + NADH + (2E)-Dodecenoyl-[acp] → NAD + Dodecanoyl-ACP  (cytosol)
   Genes: NZ_DS483517_1_384 or NZ_DS483518_1_172

23. Dodecanoyl-[acyl-carrier-protein] hydrolase, EC 3.1.2.21
   H2O + Dodecanoyl-ACP → H+ + ACP + ddca  (cytosol)
   Genes: NZ_DS483515_1_88 or NZ_DS483518_1_206

24. (3R)-3-Hydroxybutanoyl-[acyl-carrier-protein] hydro-lyase, EC 2.3.1.85, 2.3.1.86
   D-3-Hydroxyhexanoyl-[acp] ⇌ H2O + (2E)-Hexenoyl-[acp]  (cytosol)
   Genes: NZ_DS483517_1_387 or NZ_DS483518_1_172

25. Hexanoyl-[acyl-carrier protein]:malonyl-CoA C-acyltransferase(decarboxylating, oxoacyl- and enoyl-reducing), EC 1.3.1.9
   H+ + NADH + (2E)-Hexenoyl-[acp] → NAD + Hexanoyl-ACP  (cytosol)
   Genes: NZ_DS483517_1_384 or NZ_DS483518_1_172

26. Hexanoyl-[acyl-carrier protein]:oxoacyl- and enoyl-reducing and thioester-hydrolysing), EC 2.3.1.85, 2.3.1.86
   H+ + NADPH + (2E)-Hexenoyl-[acp] → NADP + Hexanoyl-ACP  (cytosol)
   Genes: NZ_DS483517_1_384 or NZ_DS483518_1_172

27. (3R)-3-Hydroxypalmitoyl-[acyl-carrier-protein] hydro-lyase, EC 2.3.1.85, 2.3.1.86
   R-3-hydroxypalmitoyl-acyl-carrierprotein- ⇌ H2O + (2E)-Hexadecenoyl-[acp]  (cytosol)
   Genes: NZ_DS483517_1_387 or NZ_DS483518_1_172

28. Hexadecanoyl-[acyl-carrier protein]:malonyl-CoA C-acyltransferase(decarboxylating, oxoacyl- and enoyl-reducing), EC 1.3.1.9
   H+ + NADH + (2E)-Hexadecenoyl-[acp] → NAD + hexadecanoyl-acp  (cytosol)
   Genes: NZ_DS483517_1_384 or NZ_DS483518_1_172

29. Hexadecanoyl-[acyl-carrier protein:malonyl-CoA C-acyltransferase(decarboxylating, oxoacyl- and enoyl-reducing and thioester-hydrolysing), EC 2.3.1.85, 2.3.1.86
   H+ + NADPH + (2E)-Hexadecenoyl-[acp] → NADP + hexadecanoyl-acp  (cytosol)
   Genes: NZ_DS483517_1_384 or NZ_DS483518_1_172

30. (3R)-3-Hydroxybutanoyl-[acyl-carrier-protein] hydro-lyase, EC 2.3.1.85, 2.3.1.86
   (R)-3-Hydroxyoctanoyl-[acyl-carrier protein] → H2O + (2E)-Octenoyl-[acp]  (cytosol)
   Genes: NZ_DS483517_1_387 or NZ_DS483518_1_172

31. Octanoyl-[acyl-carrier protein]:malonyl-CoA C-acyltransferase(decarboxylating, oxoacyl- and enoyl-reducing), EC 1.3.1.9
   H+ + NADH + (2E)-Octenoyl-[acp] → NAD + Octanoyl-ACP  (cytosol)
   Genes: NZ_DS483517_1_384 or NZ_DS483518_1_172

32. fatty-acyl-ACP hydrolase, EC 3.1.2.14
   H2O + Octanoyl-ACP → H+ + ACP + octanoate  (cytosol)

33. Octanoyl-[acyl-carrier protein]:malonyl-CoA C-acyltransferase(decarboxylating, oxoacyl- and enoyl-reducing and thioester-hydrolysing), EC 2.3.1.85, 2.3.1.86
   H+ + NADPH + (2E)-Octenoyl-[acp] → NADP + Octanoyl-ACP  (cytosol)
   Genes: NZ_DS483517_1_384 or NZ_DS483518_1_172

34. (3R)-3-Hydroxypalmitoyl-[acyl-carrier-protein] hydro-lyase, EC 2.3.1.85, 2.3.1.86
   HMA ⇌ H2O + (2E)-Tetradecenoyl-[acp]  (cytosol)
   Genes: NZ_DS483517_1_387 or NZ_DS483518_1_172

35. Tetradecanoyl-[acyl-carrier protein]:malonyl-CoA C-acyltransferase(decarboxylating, oxoacyl- and enoyl-reducing), EC 1.3.1.9
   H+ + NADH + (2E)-Tetradecenoyl-[acp] → NAD + Myristoyl-ACP  (cytosol)
   Genes: NZ_DS483517_1_384 or NZ_DS483518_1_172

36. fatty-acyl-ACP hydrolase, EC 3.1.2.14
   H2O + Myristoyl-ACP → H+ + ACP + Myristic acid  (cytosol)

37. Tetradecanoyl-[acyl-carrier protein]:malonyl-CoA C-acyltransferase(decarboxylating, oxoacyl- and enoyl-reducing and thioester-hydrolysing), EC 2.3.1.85, 2.3.1.86
   H+ + NADPH + (2E)-Tetradecenoyl-[acp] → NADP + Myristoyl-ACP  (cytosol)
   Genes: NZ_DS483517_1_384 or NZ_DS483518_1_172

38. Dodecanoyl-[acyl-carrier protein]: malonyl-CoA C-acyltransferase(decarboxylating, oxoacyl- and enoyl-reducing and thioester-hydrolysing), EC 2.3.1.85, 2.3.1.86
   H+ + NADPH + (2E)-Dodecenoyl-[acp] → NADP + Dodecanoyl-ACP  (cytosol)
   Genes: NZ_DS483517_1_384 or NZ_DS483518_1_172

39. fatty-acyl-ACP hydrolase, EC 3.1.2.14
   H2O + Octadecanoyl-ACP → H+ + ACP + ocdca  (cytosol)

40. RXN-9548, EC 3.1.2.14
   H2O + Stearoyl-[acyl-carrier protein] → H+ + ACP + ocdca  (cytosol)

Subsystem: palmitate biosynthesis I (type I fatty acid synthase)